Cardiolipin Biosynthesis CL(i-14:0/17:0/a-21:0/22:0) (SMP0237506)

Organism: Homo sapiens
Category: Metabolite Pathway / Metabolic

Summary
Cardiolipin (CL) is an important component of the inner mitochondrial membrane where it constitutes about 20% of the total lipid composition. It is essential for the optimal function of numerous enzymes that are involved in mitochondrial energy metabolism (Wikipedia). Cardiolipin biosynthesis occurs mainly in the mitochondria, but there also exists an alternative synthesis route for CDP-diacylglycerol that takes place in the endoplasmic reticulum. This second route may supplement this pathway. All membrane-localized enzymes are coloured dark green in the image. First, dihydroxyacetone phosphate (or glycerone phosphate) from glycolysis is used by the cytosolic enzyme glycerol-3-phosphate dehydrogenase [NAD(+)] to synthesize sn-glycerol 3-phosphate. Second, the mitochondrial outer membrane enzyme glycerol-3-phosphate acyltransferase esterifies an acyl-group to the sn-1 position of sn-glycerol 3-phosphate to form 1-acyl-sn-glycerol 3-phosphate (lysophosphatidic acid or LPA). Third, the enzyme 1-acyl-sn-glycerol-3-phosphate acyltransferase converts LPA into phosphatidic acid (PA or 1,2-diacyl-sn-glycerol 3-phosphate) by esterifying an acyl-group to the sn-2 position of the glycerol backbone. PA is then transferred to the inner mitochondrial membrane to continue cardiolipin synthesis. Fourth, magnesium-dependent phosphatidate cytidylyltransferase catalyzes the conversion of PA into CDP-diacylglycerol. Fifth, CDP-diacylglycerol--glycerol-3-phosphate 3-phosphatidyltransferase synthesizes phosphatidylglycerophosphate (PGP). Sixth, phosphatidylglycerophosphatase and protein-tyrosine phosphatase dephosphorylates PGP to form phosphatidylglycerol (PG). Last, cardiolipin synthase catalyzes the synthesis of cardiolipin by transferring a phosphatidyl group from a second CDP-diacylglycerol to PG. It requires a divalent metal cation cofactor.

Proteins
Glycerol-3-phosphate dehydrogenase [NAD(+)], cytoplasmic (GPD1, P21695); 1-Acyl-sn-glycerol-3-phosphate acyltransferase epsilon (AGPAT5, Q9NUQ2); Phosphatidate cytidylyltransferase 2 (CDS2, O95674); CDP-diacylglycerol--glycerol-3-phosphate 3-phosphatidyltransferase, mitochondrial (PGS1, Q32NB8); Phosphatidylglycerophosphatase and protein-tyrosine phosphatase 1 (PTPMT1, Q8WUK0); Cardiolipin synthase (CRLS1, Q9UJA2); Glycerol-3-phosphate acyltransferase

Genes in the diagram
GPAM

Metabolites
Coenzyme A; Cytidine monophosphate; Cytidine triphosphate; Dihydroxyacetone phosphate; Glycerol 3-phosphate; Heptadecanoyl-CoA; Hydrogen Ion; Isotetradecanoyl-CoA; LysoPA(i-14:0/0:0); NAD; NADH; PG(16:0/16:0); Phosphate; Pyrophosphate; Water

Reactions among these elements
1. Dihydroxyacetone phosphate + NADH => Glycerol 3-phosphate + NAD; enzyme: Glycerol-3-phosphate dehydrogenase [NAD(+)], cytoplasmic (GPD1)
2. Isotetradecanoyl-CoA + Glycerol 3-phosphate => Coenzyme A + LysoPA(i-14:0/0:0); enzyme: Glycerol-3-phosphate acyltransferase (GPAM)

References
PMID 16678169, PMID 21173190, PMID 22409430, PMID 18238778, PMID 16460752, PMID 24549054, PMID 7772607, PMID 14702039, PMID 17974005